Pentose phosphate pathway in Microbacterium sp. Leaf320
Subsystem of Microbacterium_sp__Leaf320_SEED_model (roschlec/phdproject), a genome-scale metabolic model of Microbacterium sp. Leaf320. It holds 16 reactions and 24 genes.
The model file names no subsystems; reactions are grouped by the subsystem or pathway that their identifiers have in BiGG, VMH, KEGG or MetaCyc, so a group may be only a fragment of its pathway.

- ATP + D-Ribose ⇌ ADP + H+ + ribose-5-phosphate in the cytosol_0. ATP:D-ribose 5-phosphotransferase (EC 2.7.1.15), encoded by fig|1736334.4.peg.1869 or fig|1736334.4.peg.2091.
- ribose-5-phosphate ⇌ D-Ribulose5-phosphate in the cytosol_0. D ribose 5 phosphate aldose ketose isomerase (EC 5.3.1.6), encoded by fig|1736334.4.peg.807.
- D-Ribulose5-phosphate ⇌ D-Xylulose5-phosphate in the cytosol_0. D-Ribulose-5-phosphate 3-epimerase (EC 5.1.3.1), encoded by fig|1736334.4.peg.893 or fig|1736334.4.peg.402.
- Glyceraldehyde3-phosphate + Sedoheptulose7-phosphate ⇌ ribose-5-phosphate + D-Xylulose5-phosphate in the cytosol_0. Sedoheptulose 7 phosphate D glyceraldehyde 3 phosphate glycolaldehyde transferase (EC 2.2.1.1), encoded by fig|1736334.4.peg.3395.
- ATP + ribose-5-phosphate ⇌ AMP + H+ + PRPP in the cytosol_0. ATP D ribose 5 phosphate diphosphotransferase (EC 2.7.6.1), encoded by fig|1736334.4.peg.2122.
- Ribose 1-phosphate ⇌ ribose-5-phosphate in the cytosol_0. D-Ribose 1,5-phosphomutase (EC 5.4.2.2, 5.4.2.7), encoded by fig|1736334.4.peg.2325.
- ATP + 2-keto-3-deoxygluconate ⇌ ADP + H+ + 2-Keto-3-deoxy-6-phosphogluconate in the cytosol_0. ATP:2-dehydro-3-deoxy-D-gluconate 6-phosphotransferase (EC 2.7.1.178, 2.7.1.45), encoded by fig|1736334.4.peg.1457 or fig|1736334.4.peg.3666 or fig|1736334.4.peg.3056.
- 2-Keto-3-deoxy-6-phosphogluconate ⇌ Pyruvate + Glyceraldehyde3-phosphate in the cytosol_0. 2 dehydro 3 deoxy D gluconate 6 phosphate D glyceraldehyde 3 phosphate lyase (EC 4.1.2.-, 4.1.2.14), encoded by (fig|1736334.4.peg.1850 or fig|1736334.4.peg.1456) and (fig|1736334.4.peg.1850 or fig|1736334.4.peg.1456).
- Glyceraldehyde3-phosphate + Sedoheptulose7-phosphate ⇌ D-fructose-6-phosphate + D-Erythrose4-phosphate in the cytosol_0. sedoheptulose 7 phosphate D glyceraldehyde 3 phosphate glyceronetransferase (EC 2.2.1.2), encoded by fig|1736334.4.peg.1870 or fig|1736334.4.peg.3394.
- deoxyribose-5-phosphate ⇌ Acetaldehyde + Glyceraldehyde3-phosphate in the cytosol_0. 2 deoxy D ribose 5 phosphate acetaldehyde lyase D glyceraldehyde 3 phosphate forming (EC 4.1.2.4), encoded by fig|1736334.4.peg.3296.
- ATP + Glycerate ⇌ ADP + H+ + 2-Phospho-D-glycerate in the cytosol_0. ATP R glycerate 2 phosphotransferase (EC 2.7.1.-, 2.7.1.165, 2.7.1.31), encoded by fig|1736334.4.peg.943.
- ADP + H+ + deoxyribose-5-phosphate ⇌ ATP + Thyminose in the cytosol_0. Deoxyribokinase (EC 2.7.1.15), encoded by fig|1736334.4.peg.1869 or fig|1736334.4.peg.2091.
- ATP + GLCN ⇌ ADP + H+ + 6-Phospho-D-gluconate in the cytosol_0. ATP:D-Gluconate 6-phosphotransferase (EC 2.7.1.12), encoded by (fig|1736334.4.peg.10 or fig|1736334.4.peg.2646) or (fig|1736334.4.peg.10 or fig|1736334.4.peg.2646).
- NADP + 6-Phospho-D-gluconate → NADPH + CO2 + D-Ribulose5-phosphate in the cytosol_0. 6-Phospho-D-gluconate:NADP+ 2-oxidoreductase (decarboxylating) (EC 1.1.1.351, 1.1.1.44), encoded by fig|1736334.4.peg.2113 or fig|1736334.4.peg.1267.
- NADP + beta-D-Glucose 6-phosphate ⇌ NADPH + H+ + 6-phospho-D-glucono-1-5-lactone in the cytosol_0. beta-D-Glucose-6-phosphate:NADP+ 1-oxoreductase (EC 1.1.1.49), encoded by fig|1736334.4.peg.2351 or fig|1736334.4.peg.3392.
- H2O + 6-phospho-D-glucono-1-5-lactone → H+ + 6-Phospho-D-gluconate in the cytosol_0. 6-Phospho-D-glucono-1,5-lactone lactonohydrolase (EC 3.1.1.31), encoded by fig|1736334.4.peg.3390.

Genes: fig|1736334.4.peg.1850, fig|1736334.4.peg.1456, fig|1736334.4.peg.807, fig|1736334.4.peg.1869, fig|1736334.4.peg.2091, fig|1736334.4.peg.1457, fig|1736334.4.peg.3666, fig|1736334.4.peg.3056, fig|1736334.4.peg.893, fig|1736334.4.peg.402, fig|1736334.4.peg.943, fig|1736334.4.peg.3390, fig|1736334.4.peg.1870, fig|1736334.4.peg.3394, fig|1736334.4.peg.3296, fig|1736334.4.peg.2122, fig|1736334.4.peg.2113, fig|1736334.4.peg.1267, fig|1736334.4.peg.3395, fig|1736334.4.peg.10, fig|1736334.4.peg.2646, fig|1736334.4.peg.2351, fig|1736334.4.peg.3392, fig|1736334.4.peg.2325